Cardiolipin Biosynthesis CL(i-14:0/16:0/i-19:0/i-21:0) (SMP0235859)

Organism: Homo sapiens
Category: Metabolite Pathway / Metabolic

Summary:
Cardiolipin (CL) is an important component of the inner mitochondrial membrane where it constitutes about 20% of the total lipid composition. It is essential for the optimal function of numerous enzymes that are involved in mitochondrial energy metabolism (Wikipedia). Cardiolipin biosynthesis occurs mainly in the mitochondria, but there also exists an alternative synthesis route for CDP-diacylglycerol that takes place in the endoplasmic reticulum. This second route may supplement this pathway. All membrane-localized enzymes are coloured dark green in the image. First, dihydroxyacetone phosphate (or glycerone phosphate) from glycolysis is used by the cytosolic enzyme glycerol-3-phosphate dehydrogenase [NAD(+)] to synthesize sn-glycerol 3-phosphate. Second, the mitochondrial outer membrane enzyme glycerol-3-phosphate acyltransferase esterifies an acyl-group to the sn-1 position of sn-glycerol 3-phosphate to form 1-acyl-sn-glycerol 3-phosphate (lysophosphatidic acid or LPA). Third, the enzyme 1-acyl-sn-glycerol-3-phosphate acyltransferase converts LPA into phosphatidic acid (PA or 1,2-diacyl-sn-glycerol 3-phosphate) by esterifying an acyl-group to the sn-2 position of the glycerol backbone. PA is then transferred to the inner mitochondrial membrane to continue cardiolipin synthesis. Fourth, magnesium-dependent phosphatidate cytidylyltransferase catalyzes the conversion of PA into CDP-diacylglycerol. Fifth, CDP-diacylglycerol--glycerol-3-phosphate 3-phosphatidyltransferase synthesizes phosphatidylglycerophosphate (PGP). Sixth, phosphatidylglycerophosphatase and protein-tyrosine phosphatase dephosphorylates PGP to form phosphatidylglycerol (PG). Last, cardiolipin synthase catalyzes the synthesis of cardiolipin by transferring a phosphatidyl group from a second CDP-diacylglycerol to PG. It requires a divalent metal cation cofactor.

Reactions among these elements:
1. Dihydroxyacetone phosphate + NADH => Glycerol 3-phosphate + NAD; enzyme: Glycerol-3-phosphate dehydrogenase [NAD(+)], cytoplasmic (GPD1)
2. Isotetradecanoyl-CoA + Glycerol 3-phosphate => Coenzyme A + LysoPA(i-14:0/0:0); enzyme: Glycerol-3-phosphate acyltransferase (GPAM)

Proteins:
Glycerol-3-phosphate dehydrogenase [NAD(+)], cytoplasmic (GPD1, P21695); 1-Acyl-sn-glycerol-3-phosphate acyltransferase epsilon (AGPAT5, Q9NUQ2); Phosphatidate cytidylyltransferase 2 (CDS2, O95674); CDP-diacylglycerol--glycerol-3-phosphate 3-phosphatidyltransferase, mitochondrial (PGS1, Q32NB8); Phosphatidylglycerophosphatase and protein-tyrosine phosphatase 1 (PTPMT1, Q8WUK0); Cardiolipin synthase (CRLS1, Q9UJA2); Glycerol-3-phosphate acyltransferase

Genes in the diagram:
GPAM

Metabolites:
CDP-DG(i-19:0/i-21:0); Coenzyme A; Cytidine monophosphate; Cytidine triphosphate; Dihydroxyacetone phosphate; Glycerol 3-phosphate; Hydrogen Ion; Isotetradecanoyl-CoA; LysoPA(i-14:0/0:0); NAD; NADH; PG(16:0/16:0); Phosphate; Pyrophosphate; Water

References:
PMID 16678169, PMID 21173190, PMID 22409430, PMID 18238778, PMID 16460752, PMID 24549054, PMID 7772607, PMID 14702039, PMID 17974005